One subsystem of 34062.31 (emmamglass/PATHGENN), a genome-scale metabolic model of Faucicola osloensis: 20 reactions and 15 genes.
The model file names no subsystems; reactions are grouped by the subsystem or pathway that their identifiers have in BiGG, VMH, KEGG or MetaCyc, so a group may be only a fragment of its pathway.
The model names genes by KEGG entries, such as lst:LSS_02669. These are probably homologs, not this organism's own genes.

1. Phsophatidyl-L-serine carboxy-lyase, EC 4.1.1.65
   ps_BS + H+ <-> Phosphatidylethanolamine + CO2  (cytosol)
   Genes: lst:LSS_02669 or mos:AXE82_08405

2. Phosphatidylethanolamine phosphatidohydrolase, EC 3.1.4.4
   H2O + Phosphatidylethanolamine <-> H+ + Aminoethanol + 1,2-diacyl-sn-glycerol 3-phosphate  (cytosol)
   Genes: dex:HWD60_04795

3. Phosphatidylcholine phosphatidohydrolase, EC 3.1.4.4
   Lecithin + H2O <-> Choline + H+ + 1,2-diacyl-sn-glycerol 3-phosphate  (cytosol)
   Genes: dex:HWD60_04795

4. CTP:phosphatidate cytidyltransferase, EC 2.7.7.41
   CTP + 1,2-diacyl-sn-glycerol 3-phosphate <-> CDP-diacylglycerol + PPi  (cytosol)
   Genes: mboi:DQF64_07550 or mos:AXE82_00665

5. CDPdiacylglycerol:sn-glycerol-3-phosphate 3-phosphatidyltransferase, EC 2.7.8.5
   Glycerol-3-phosphate + CDP-diacylglycerol <-> Phosphatidylglycerophosphate + CMP + H+  (cytosol)
   Genes: mos:AXE82_06565 or mboi:DQF64_07570

6. Phosphatidylglycerophosphate phosphohydrolase, EC 3.1.3.27
   H2O + Phosphatidylglycerophosphate <-> Phosphate + Phosphatidylglycerol  (cytosol)
   Genes: mos:AXE82_08275

7. cardiolipin synthase, EC 2.7.8.-
   2 Phosphatidylglycerol <-> Glycerol + Cardiolipin  (cytosol)
   Genes: xph:XppCFBP6546_13635 or scar:DWB96_04230 or mos:AXE82_05115

8. Phosphatidylethanolamine 2-acylhydrolase, EC 3.1.1.4
   H2O + Phosphatidylethanolamine <-> L-2-Lysophosphatidylethanolamine + Carboxylic acid + H+  (cytosol)
   Genes: mos:AXE82_03585

9. L-2-Lysophosphatidylethanolamine aldehydohydrolase, EC 3.1.1.5
   L-1-Lysophosphatidylethanolamine + H2O <-> Glycerophosphoethanolamine + Carboxylic acid + H+  (cytosol)
   Genes: dal:Dalk_2094

10. 1-Acyl-sn-glycero-3-phosphoethanolamine aldehydohydrolase, EC 3.1.1.5
   L-2-Lysophosphatidylethanolamine + H2O <-> Carboxylic acid + H+ + Glycerophosphoethanolamine  (cytosol)
   Genes: dal:Dalk_2094

11. 2-Lysophosphatidylcholine Acylhydrolase, EC 3.1.1.5
   2-Lysolecithin + H2O <-> Carboxylic acid + H+ + Glycerophosphocholine  (cytosol)
   Genes: dal:Dalk_2094

12. Phosphatidylserine 1-acylhydrolase, EC 3.1.1.32
   H2O + ps_BS <-> 2-Acyl-sn-glycero-3-phosphoserine + Carboxylic acid + H+  (cytosol)
   Genes: mos:AXE82_03585

13. Phosphatidylethanolamine 1-acylhydrolase, EC 3.1.1.32
   H2O + Phosphatidylethanolamine <-> Carboxylic acid + H+ + L-1-Lysophosphatidylethanolamine  (cytosol)
   Genes: mos:AXE82_03585

14. 2-Acyl-sn-glycero-3-phosphocholine acylhydrolase, EC 3.1.1.5
   3-Lysolecithin + H2O <-> Glycerophosphocholine + Fatty acid + H+  (cytosol)
   Genes: dal:Dalk_2094

15. Sn-Glycero-3-Phosphocholine Glycerophosphohydrolase, EC 3.1.4.2, 3.1.4.46
   H2O + Glycerophosphocholine -> H+ + Glycerol-3-phosphate + Choline  (cytosol)
   Genes: mos:AXE82_00930

16. 1.1.1.8-RXN, EC 1.1.1.94
   Glycerol-3-phosphate + NAD <-> Glycerone-phosphate + NADH + H+  (cytosol)
   Genes: mos:AXE82_00445

17. Glycerol-3-Phosphate Dehydrogenase (Nad(P)+)-(Nadp), EC 1.1.1.94
   NADP + Glycerol-3-phosphate <-> NADPH + H+ + Glycerone-phosphate  (cytosol)
   Genes: mos:AXE82_00445

18. Phosphatidylcholine 2-acylhydrolase, EC 3.1.1.4
   H2O + Lecithin <-> H+ + 2-Lysolecithin + Fatty acid  (cytosol)
   Genes: mos:AXE82_03585

19. Phosphatidylcholine 1-acylhydrolase, EC 3.1.1.32
   H2O + Lecithin <-> H+ + 3-Lysolecithin + Fatty acid  (cytosol)
   Genes: mos:AXE82_03585

20. Glycerophosphodiester phosphodiesterase (Glycerophosphoethanolamine), EC 3.1.4.2, 3.1.4.46
   H2O + Glycerophosphoethanolamine -> H+ + Glycerol-3-phosphate + Aminoethanol  (cytosol)
   Genes: mos:AXE82_00930

Genes: lst:LSS_02669, mos:AXE82_08405, xph:XppCFBP6546_13635, scar:DWB96_04230, mos:AXE82_05115, mos:AXE82_00445, dex:HWD60_04795, mboi:DQF64_07550, mos:AXE82_00665, dal:Dalk_2094, mos:AXE82_00930, mos:AXE82_06565, mboi:DQF64_07570, mos:AXE82_08275, mos:AXE82_03585

Subsystem: Glycerophospholipid metabolism